One subsystem of Lactobacillus rhamnosus strain Lr071 (Tjmoutinho/Lactobacillus), a genome-scale metabolic model of Lacticaseibacillus rhamnosus: 15 reactions and 18 genes.
The model file names no subsystems; reactions are grouped by the subsystem or pathway that their identifiers have in BiGG, VMH, KEGG or MetaCyc, so a group may be only a fragment of its pathway.

reaction | equation | compartment | EC | gene rule | PMID
ATP:L-arabinose 1-phosphotransferase | ATP + L-Arabinose ⇌ ADP + H+ + beta-L-Arabinose 1-phosphate | cytosol | 2.7.1.46 | 47715__SBML_DOT]SBML_DOT__peg_._1528 or 47715__SBML_DOT]SBML_DOT__peg_._1533 | -
CDP-3,6-dideoxy-D-glucose 2-epimerase | CDPparatose ⇌ CDPtyvelose | cytosol | 5.1.3.10 | 47715__SBML_DOT]SBML_DOT__peg_._3044 or 47715__SBML_DOT]SBML_DOT__peg_._3045 | -
N-Acetyl-D-glucosamine 1-phosphate 1,6-phosphomutase | N-Acetyl-D-glucosamine 6-phosphate ⇌ N-Acetyl-D-glucosamine1-phosphate | cytosol | 5.4.2.3 | 47715__SBML_DOT]SBML_DOT__peg_._2371 | -
UTP:N-acetyl-alpha-D-glucosamine-1-phosphate uridylyltransferase | UTP + N-Acetyl-D-glucosamine1-phosphate ⇌ PPi + UDP-N-acetylglucosamine | cytosol | 2.7.7.23 | (47715__SBML_DOT]SBML_DOT__peg_._1482 and 47715__SBML_DOT]SBML_DOT__peg_._1482) or 47715__SBML_DOT]SBML_DOT__peg_._1293 | -
UDP-N-acetyl-D-glucosamine 2-epimerase | H2O + UDP-N-acetylglucosamine → UDP + N-Acetyl-D-mannosamine | cytosol | 3.2.1.183, 5.1.3.14 | 47715__SBML_DOT]SBML_DOT__peg_._3044 or 47715__SBML_DOT]SBML_DOT__peg_._3045 | -
UDP-N-acetyl-D-glucosamine 4-epimerase | UDP-N-acetylglucosamine ⇌ UDP-N-acetyl-D-galactosamine | cytosol | 5.1.3.2, 5.1.3.7 | 47715__SBML_DOT]SBML_DOT__peg_._1182 or 47715__SBML_DOT]SBML_DOT__peg_._84 | -
UDP-N-acetyl-D-glucosamine 2-epimerase | UDP-N-acetylglucosamine ⇌ UDP-N-acetyl-D-mannosamine | cytosol | 5.1.3.14 | 47715__SBML_DOT]SBML_DOT__peg_._3044 or 47715__SBML_DOT]SBML_DOT__peg_._3045 | -
Phosphoenolpyruvate:UDP-N-acetyl-D-glucosamine 1-carboxyvinyl-transferase | UDP-N-acetylglucosamine + Phosphoenolpyruvate ⇌ Phosphate + UDP-N-acetylglucosamine enolpyruvate | cytosol | 2.5.1.7 | 47715__SBML_DOT]SBML_DOT__peg_._2053 | -
UDP-N-acetylmuramate:NADP+ oxidoreductase | NADP + UDP-MurNAc ⇌ NADPH + H+ + UDP-N-acetylglucosamine enolpyruvate | cytosol | 1.1.1.158, 1.3.1.98 | 47715__SBML_DOT]SBML_DOT__peg_._160 | -
N-Acetyl-D-glucosamine-6-phosphate amidohydrolase | H2O + N-Acetyl-D-glucosamine 6-phosphate ⇌ Acetate + D-Glucosamine phosphate | cytosol | 3.5.1.25 | 47715__SBML_DOT]SBML_DOT__peg_._408 or 47715__SBML_DOT]SBML_DOT__peg_._466 | -
D-glucosamine-6-phosphate aminohydrolase (ketol isomerizing) | H2O + D-Glucosamine phosphate → NH3 + D-fructose-6-phosphate | cytosol | 3.5.99.6 | 47715__SBML_DOT]SBML_DOT__peg_._3322 | -
D-Glucosamine 1-phosphate 1,6-phosphomutase | D-Glucosamine1-phosphate ⇌ D-Glucosamine phosphate | cytosol | 5.4.2.10 | 47715__SBML_DOT]SBML_DOT__peg_._1077 or 47715__SBML_DOT]SBML_DOT__peg_._3229 | -
UDP-glucose 4,6-hydro-lyase (UDP-4-dehydro-6-deoxy-D-glucose-forming) | UDP-glucose ⇌ H2O + UDP-4-oxo-6-deoxy-D-glucose | cytosol | 4.2.1.76 | 47715__SBML_DOT]SBML_DOT__peg_._1475 | -
Acetyl-CoA:D-glucosamine-1-phosphate N-acetyltransferase | Acetyl-CoA + D-Glucosamine1-phosphate → CoA + H+ + N-Acetyl-D-glucosamine1-phosphate | cytosol | 2.3.1.157 | 47715__SBML_DOT]SBML_DOT__peg_._1482 and 47715__SBML_DOT]SBML_DOT__peg_._1482 | -
ATP:D-galacturonate 1-phosphotransferase | ATP + D-Galacturonate ⇌ ADP + H+ + D-Galacturonate 1-phosphate | cytosol | 2.7.1.44 | 47715__SBML_DOT]SBML_DOT__peg_._36 | -

Subsystem: Amino sugar and nucleotide sugar metabolism